One subsystem of EMBL GEMs Gemella sanguinis ATCC 700632, a genome-scale metabolic model of Gemella sanguinis ATCC 700632: 6 reactions and 1 gene.
The model file names no subsystems; reactions are grouped by the subsystem or pathway that their identifiers have in BiGG, VMH, KEGG or MetaCyc, so a group may be only a fragment of its pathway.

- FADH2 + O2 + 4-Hydroxyphenylacetate -> FAD + H2O + 3-4-Dihydroxyphenylacetate in the cytosol. 4 hydroxyphenylacetate 3 monooxygenase FADH2 (EC 1.14.14.9), no gene assigned.
- O2 + 3-4-Dihydroxyphenylacetate -> H+ + 2-Hydroxy-5-carboxymethylmuconate-Semialdehyde in the cytosol. 3 4 dihydroxyphenylacetate 2 3 dioxygenase (EC 1.13.11.15), no gene assigned.
- 5-Carboxymethyl-2-hydroxymuconate -> 5-Carboxy-2-oxohept-3-enedioate in the cytosol. 5 carboxymethyl 2 hydroxymuconate delta isomerase (EC 5.3.3.10), no gene assigned.
- H+ + 5-Carboxy-2-oxohept-3-enedioate -> CO2 + 2-Hydroxyhepta-2-4-dienedioate in the cytosol. 5 carboxy 2 oxohept 3 enedioate decarboxylation, encoded by ACWOBU_RS04335 [WP_031551998_1].
- H2O + 2-Hydroxyhepta-2-4-dienedioate -> 4-Hydroxy-2-ketopimelate in the cytosol. 2hh24dd hydratase, no gene assigned.
- 4-Hydroxy-2-ketopimelate -> Pyruvate + Succinic semialdehyde in the cytosol. 4h2kpi Lyase (EC 4.1.2.52), no gene assigned.

Subsystem: 4 hydroxyphenylacetate catabolism